One subsystem of RA11 (SystemsBioinformatics/pub-data), a genome-scale metabolic model of Pseudomonas putida KT2440: 3 reactions and 3 genes.

1. guanosine-5'-phosphate phosphohydrolase;5'-GMP-nucleotidase;GMP 5'-nucleotidase, EC 3.1.3.5
   GMP + H2O -> guanosine + phosphate  (system)
   Genes: PP_0259

2. guanine deaminase, EC 3.5.4.3
   guanine + H+ + H2O -> ammonium + xanthine  (system)
   Genes: PP_4281

3. xanthine dehydrogenase;xanthine:NAD+ oxidoreductase, EC 1.17.1.4
   NAD+ + H2O + xanthine <-> NADH + H+ + urate  (system)
   Genes: PP_4234

Genes: PP_4234, PP_0259, PP_4281

Subsystem: guanosine nucleotides degradation II